Purine metabolism in Lactobacillus gasseri
Subsystem of 1596.253 (emmamglass/ProbioticsAndWomensHealth), a genome-scale metabolic model of Lactobacillus gasseri. It holds 64 reactions and 68 genes.
The model file names no subsystems; reactions are grouped by the subsystem or pathway that their identifiers have in BiGG, VMH, KEGG or MetaCyc, so a group may be only a fragment of its pathway.
The model names genes by KEGG entries, such as ruk:A4V00_16220. These are probably homologs, not this organism's own genes.

1. Phosphoribosylformylglycinamidine Cyclo-Ligase, EC 6.3.3.1
   5'-Phosphoribosylformylglycinamidine + ATP <-> AIR + ADP + Phosphate + H+  (cytosol)
   Genes: ruk:A4V00_16220

2. 2'-Deoxyguanosine 5'-diphosphate:oxidized-thioredoxin, EC 1.17.4.1
   GDP + trdrd <-> dGDP + H2O + trdox  (cytosol)
   Genes: jpo:G7058_09485 or lga:LGAS_1705

3. dATP:pyruvate O2-phosphotransferase, EC 2.7.1.40
   Phosphoenolpyruvate + H+ + dGDP <-> dGTP + Pyruvate  (cytosol)
   Genes: lga:LGAS_0882

4. GTP:pyruvate 2-O-phosphotransferase, EC 2.7.1.40
   Phosphoenolpyruvate + GDP + H+ <-> Pyruvate + GTP  (cytosol)
   Genes: lga:LGAS_0882

5. dATP:pyruvate 2-O-phosphotransferase, EC 2.7.1.40
   Phosphoenolpyruvate + H+ + dADP <-> dATP + Pyruvate  (cytosol)
   Genes: lga:LGAS_0882

6. 2'-Deoxyadenosine 5'-Triphosphate:Oxydized-Thioredoxin 2'-Oxidoreductase, EC 1.17.4.2
   ATP + trdrd <-> H2O + dATP + trdox  (cytosol)
   Genes: lga:LGAS_1503

7. 2'-Deoxyadenosine 5'-diphosphate:oxidized-thioredoxin, EC 1.17.4.1
   ADP + trdrd <-> dADP + H2O + trdox  (cytosol)
   Genes: jpo:G7058_09485 or lga:LGAS_1705

8. Atp:Damp Phosphotransferase, EC 2.7.4.11, 2.7.4.3
   dAMP + ATP + H+ <-> ADP + dADP  (cytosol)
   Genes: lga:LGAS_0311

9. 2'-Deoxyguanosine 5'-Triphosphate:Oxydized-Thioredoxin 2'-Oxidoreductase, EC 1.17.4.2
   GTP + trdrd <-> H2O + dGTP + trdox  (cytosol)
   Genes: lga:LGAS_1503

10. 2'-Deoxyguanosine 5'-triphosphate diphosphohydrolase, EC 3.6.1.-, 3.6.1.19
   H2O + dGTP -> PPi + 2 H+ + dGMP  (cytosol)
   Genes: lga:LGAS_0430

11. 2'-Deoxyguanosine 5'-monophosphate phosphohydrolase, EC 3.1.3.5
   dGMP + H2O -> Deoxyguanosine + Phosphate  (cytosol)
   Genes: fsa:C5Q98_00870 or bana:BARAN1_0251 or lga:LGAS_1067 or gwc:GWCH70_2912 or ibu:IB211_02952c

12. dGTP triphosphohydrolase, EC 3.1.5.1
   H2O + dGTP <-> Deoxyguanosine + H+ + Triphosphate  (cytosol)
   Genes: stan:STA3757_46510

13. Dgmp Phosphotransferase, EC 2.7.4.12, 2.7.4.8
   ATP + H+ + dGMP <-> ADP + dGDP  (cytosol)
   Genes: lga:LGAS_1700 or lpw:LpgJCM5343_07110

14. Adenylate Cyclase, Nucleus, EC 4.6.1.1
   ATP -> cAMP + PPi + H+  (cytosol)
   Genes: aba:Acid345_2395 or arp:NIES39_E02730 or ter:Tery_3412 or lfs:HFV01_24045

15. Adenosine 3',5'-Phosphate 5'-Nucleotidohydrolase, Nucleus, EC 3.1.4.17, 3.1.4.53
   H2O + cAMP -> AMP + H+  (cytosol)
   Genes: eio:H9L01_08020 or mmil:sm9_0626 or fsy:FsymDg_3445

16. Guanylate Cyclase, Nucleus, EC 4.6.1.1, 4.6.1.2
   GTP -> cGMP + PPi + H+  (cytosol)
   Genes: aba:Acid345_2395 or arp:NIES39_E02730 or ter:Tery_3412 or lfs:HFV01_24045

17. 3.6.4.9-RXN, EC 3.6.1.15, 3.6.1.3, 3.6.1.5
   H2O + ATP -> ADP + Phosphate + H+  (cytosol)
   Genes: ckl:CKL_2240 or cmq:B840_02390 or cfm:BJL90_02685 or tbi:Tbis_2120 or synp:Syn7502_03524 or lga:LGAS_1876 or bbrj:B7017_0243 or psn:Pedsa_0093 or saf:SULAZ_1426

18. Adenylokinase, EC 2.7.4.3
   ATP + AMP + H+ <-> 2 ADP  (cytosol)
   Genes: lga:LGAS_0311

19. 1-(5'-Phosphoribosyl)-5-Amino-4-Imidazolecarboxamide:Pyrophosphate Phosphoribosyltransferase, EC 2.4.2.7
   5-Amino-4-imidazolecarboxyamide + PRPP -> AICAR + PPi + H+  (cytosol)
   Genes: syf:Synpcc7942_2454 or lga:LGAS_0827

20. 6-N-(1,2-Dicarboxyethyl)Amp Amp-Lyase, EC 4.3.2.2
   SAICAR <-> Fumarate + AICAR  (cytosol)
   Genes: lga:LGAS_0391

21. 6-N-(1,2-dicarboxyethyl)AMP AMP-lyase, EC 4.3.2.2
   Adenylosuccinate <-> AMP + Fumarate  (cytosol)
   Genes: lga:LGAS_0391

22. Gtp Diphosphokinase, EC 2.7.6.5
   ATP + GTP <-> AMP + 2 H+ + Guanosine 5'-triphosphate,3'-diphosphate  (cytosol)
   Genes: lai:LAC30SC_07970 or lga:LGAS_0857 or lac:LBA1432 or lga:LGAS_1354

23. Guanosine-5'-Triphosphate,3'-Diphosphate Pyrophosphatase, EC 3.6.1.11, 3.6.1.40
   Guanosine 5'-triphosphate,3'-diphosphate + H2O -> Guanosine 3',5'-bis(diphosphate) + Phosphate + H+  (cytosol)
   Genes: tav:G4V39_10830

24. Guanosine-3',5'-bis(diphosphate) 3'-pyrophosphohydrolase, EC 3.1.7.2
   H2O + Guanosine 3',5'-bis(diphosphate) -> PPi + GDP  (cytosol)
   Genes: lga:LGAS_0857

25. Sulfate Adenylyltransferase, EC 2.7.7.4
   PPi + APS -> Sulfate + ATP  (cytosol)
   Genes: ttm:Tthe_1587 or gxl:H845_1736 or rpe:RPE_1761 or age:AA314_06455 or aar:Acear_2132 or fer:FNB15_04195 or brs:S23_10390

26. Adenylylsulfate Kinase, EC 2.7.1.25
   ATP + APS <-> ADP + 3-phosphoadenylylsulfate + H+  (cytosol)
   Genes: gxl:H845_1736 or rpe:RPE_1761 or age:AA314_06455 or aar:Acear_2132 or fer:FNB15_04195 or brs:S23_10390

27. Adp-Ribose Pyrophosphatase, EC 3.6.1.-, 3.6.1.13, 3.6.1.21
   ADPribose + H2O -> AMP + 2 H+ + ribose-5-phosphate  (cytosol)
   Genes: lga:LGAS_1194

28. 2',3'-Cyclic GMP 3'-nucleotidohydrolase, EC 3.1.4.16
   2',3'-Cyclic GMP + H2O <-> Gp + H+  (cytosol)
   Genes: lga:LGAS_0878 or ibu:IB211_02952c

29. 3'-nucleotidase (GMP), EC 3.1.3.6
   H2O + Gp -> Guanosine + Phosphate  (cytosol)
   Genes: lga:LGAS_0878 or ibu:IB211_02952c

30. 5'-AMP nucleotidase, EC 3.1.3.5
   H2O + GMP <-> Phosphate + Guanosine  (cytosol)
   Genes: bana:BARAN1_0251 or lga:LGAS_1067 or gwc:GWCH70_2912 or ibu:IB211_02952c

31. Guanosine ribohydrolase, EC 3.2.2.1
   H2O + Guanosine <-> Guanine + beta-D-Ribofuranose  (cytosol)
   Genes: lga:LGAS_0870 or lga:LGAS_0558

32. Diphosphate 5-Phospho-Alpha-D-Ribosyltransferase, EC 2.4.2.22, 2.4.2.7, 2.4.2.8
   Guanine + PRPP -> PPi + H+ + GMP  (cytosol)
   Genes: lga:LGAS_0472 or syf:Synpcc7942_2454 or lga:LGAS_0566 or lga:LGAS_0229 or wjo:FOL01_0195 or lga:LGAS_0827

33. Guanylate Kinase, EC 2.7.4.8
   ATP + H+ + GMP <-> ADP + GDP  (cytosol)
   Genes: lga:LGAS_1700 or lpw:LpgJCM5343_07110

34. Inosine-5'-Phosphate:Nadp+ Oxidoreductase (Aminating), EC 1.6.6.8, 1.7.1.7
   NADPH + 2 H+ + GMP -> NADP + NH3 + IMP  (cytosol)
   Genes: lga:LGAS_0389

35. 5'-AMP nucleotidase, EC 3.1.3.5, 3.1.3.99
   H2O + IMP <-> Phosphate + Inosine  (cytosol)
   Genes: bana:BARAN1_0251 or lga:LGAS_1067 or gwc:GWCH70_2912 or ibu:IB211_02952c

36. Adenosine Deaminase, EC 3.5.4.4
   H2O + H+ + Adenosine <-> Inosine + NH3  (cytosol)
   Genes: lga:LGAS_1406

37. Inosinase, EC 3.2.2.1, 3.2.2.2
   H2O + Inosine <-> HYXN + beta-D-Ribofuranose  (cytosol)
   Genes: lga:LGAS_0870 or lga:LGAS_0558

38. Hypoxanthine Phosphoribosyltransferase, EC 2.4.2.8
   HYXN + PRPP -> IMP + PPi + H+  (cytosol)
   Genes: lga:LGAS_0472 or lga:LGAS_0566

39. ADENYLOSUCCINATE-SYNTHASE-RXN, EC 6.3.4.4
   GTP + L-Aspartate + IMP -> Adenylosuccinate + Phosphate + GDP + 2 H+  (cytosol)
   Genes: lga:LGAS_0390

40. IMP dehydrogenase, EC 1.1.1.205
   H2O + NAD + IMP <-> NADH + H+ + XMP  (cytosol)
   Genes: lga:LGAS_0041 or shj:SHELI_v1c08190

41. Xanthosine 5'-Phosphate Phosphohydrolase, EC 3.1.3.5
   H2O + XMP -> Xanthosine + Phosphate  (cytosol)
   Genes: bana:BARAN1_0251 or lga:LGAS_1067 or gwc:GWCH70_2912 or ibu:IB211_02952c

42. RXN0-363, EC 3.2.2.1, 3.2.2.8
   H2O + Xanthosine <-> D-Ribose + XAN  (cytosol)
   Genes: lga:LGAS_0870 or lga:LGAS_0558

43. Xmp:Pyrophosphate Phosphoribosyltransferase, EC 2.4.2.22, 2.4.2.8
   XAN + PRPP -> XMP + PPi + H+  (cytosol)
   Genes: lga:LGAS_0472 or lga:LGAS_0566 or lga:LGAS_0229 or wjo:FOL01_0195

44. Gmp Synthetase, EC 6.3.4.1, 6.3.5.2
   ATP + NH3 + XMP -> PPi + AMP + 3 H+ + GMP  (cytosol)
   Genes: lga:LGAS_0231 or lpp:lpp2859

45. GMP synthase, EC 6.3.5.2
   H2O + ATP + L-Glutamine + XMP -> PPi + AMP + L-Glutamate + 3 H+ + GMP  (cytosol)
   Genes: lga:LGAS_0231 or lpp:lpp2859

46. N-Ribosyladenine Ribohydrolase, EC 3.2.2.1, 3.2.2.7
   H2O + Adenosine <-> Adenine + beta-D-Ribofuranose  (cytosol)
   Genes: lga:LGAS_0870 or lga:LGAS_0558

47. ADENPRIBOSYLTRAN-RXN, EC 2.4.2.7, 2.4.2.8
   Adenine + PRPP -> PPi + AMP + H+  (cytosol)
   Genes: lga:LGAS_0472 or syf:Synpcc7942_2454 or lga:LGAS_0566 or lga:LGAS_0827

48. Guanine Deaminase, EC 3.5.4.3
   H2O + H+ + Guanine -> NH3 + XAN  (cytosol)
   Genes: rru:Rru_A0650

49. 2',3'-Cyclic AMP 3'-nucleotidohydrolase, EC 3.1.4.16
   2',3'-Cyclic AMP + H2O <-> 3'-AMP + H+  (cytosol)
   Genes: lga:LGAS_0878 or ibu:IB211_02952c

50. 3'-Adenosine monophosphate phosphohydrolase, EC 3.1.3.6
   H2O + 3'-AMP -> Adenosine + Phosphate  (cytosol)
   Genes: lga:LGAS_0878 or ibu:IB211_02952c

51. APS:ATP adenylyltransferase, EC 2.7.7.53
   ATP + APS -> AppppA + Sulfate + H+  (cytosol)
   Genes: apb:SAR116_1362

52. P1,P4-Bis(5'-Adenosyl)-Tetraphosphate Adenylohydrolase, EC 3.6.1.17, 3.6.1.61
   H2O + AppppA <-> ATP + AMP + H+  (cytosol)
   Genes: lpw:LpgJCM5343_03900 or lga:LGAS_0791

53. ADP:ATP adenylyltransferase, EC 2.7.7.53
   ATP + ADP -> Phosphate + H+ + AppppA  (cytosol)
   Genes: apb:SAR116_1362

54. 5'-Nucleotidase, EC 3.1.3.5
   H2O + AMP -> Phosphate + Adenosine  (cytosol)
   Genes: bana:BARAN1_0251 or lga:LGAS_1067 or gwc:GWCH70_2912 or ibu:IB211_02952c

55. P1,P4-Bis(5'-nucleosyl)-tetraphosphate nucleotidohydrolase, EC 3.6.1.17
   XppppX + H2O -> XTP + H+ + XMP  (cytosol)
   Genes: lpw:LpgJCM5343_03900 or lga:LGAS_0791

56. XTP pyrophosphohydrolase, EC 3.6.1.-, 3.6.1.19, 3.6.1.66
   XTP + H2O -> PPi + 2 H+ + XMP  (cytosol)
   Genes: lga:LGAS_0430

57. Bis(5'-Nucleosyl)-Tetraphosphatase (Asymmetrical), EC 3.6.1.17
   GppppG + H2O -> GTP + H+ + GMP  (cytosol)
   Genes: lpw:LpgJCM5343_03900 or lga:LGAS_0791

58. 2'-Deoxyinosine-5'-triphosphate pyrophosphohydrolase, EC 3.6.1.-, 3.6.1.19
   dITP + H2O -> dIMP + PPi + 2 H+  (cytosol)
   Genes: lga:LGAS_0430

59. GTP diphosphohydrolase (diphosphate-forming), EC 3.6.1.19, 3.6.1.8
   H2O + GTP -> PPi + 2 H+ + GMP  (cytosol)
   Genes: lga:LGAS_0430

60. Inosine 5'-triphosphate pyrophosphohydrolase, EC 3.6.1.-, 3.6.1.19, 3.6.1.8
   H2O + ITP -> PPi + 2 H+ + IMP  (cytosol)
   Genes: lga:LGAS_0430

61. Urate,Nadh:Oxygen Oxidoreductase (5-Hydroxyisourate Forming), EC 1.14.13.113
   Urate + NADH + O2 + H+ -> 5-Hydroxyisourate + H2O + NAD  (cytosol)
   Genes: kgy:EHF36_08190

62. 2'-Deoxyadenosine 5'-monophosphate phosphohydrolase, EC 3.1.3.5
   H2O + dAMP -> Deoxyadenosine + Phosphate  (cytosol)
   Genes: fsa:C5Q98_00870 or bana:BARAN1_0251 or lga:LGAS_1067 or gwc:GWCH70_2912 or ibu:IB211_02952c

63. Deoxyadenosine Aminohydrolase, EC 3.5.4.4
   H2O + H+ + Deoxyadenosine <-> Deoxyinosine + NH3  (cytosol)
   Genes: lga:LGAS_1406

64. ATP:deoxyadenosine 5'-phosphotransferase, EC 2.7.1.76
   ATP + Deoxyadenosine <-> ADP + H+ + dAMP  (cytosol)
   Genes: lga:LGAS_1862 or lpw:LpgJCM5343_17870